AGORA 1.03 Bacillus altitudinis 41KF2b: Pyruvate metabolism
Organism: Bacillus altitudinis 41KF2b
18 reactions and 26 genes.

1. aldehyde dehydrogenase (aminoacetaldehyde, nad[c]) (AACGLYDH)
   Aminoacetaldehyde + H2O + NAD+ ⇌ Glycine + 2 H+ + NADH  (cytosol)
   Genes: g.239788.CDS.2886 or g.239788.CDS.2859 or g.239788.CDS.3569

2. Acetyl-CoA:carbon-dioxide ligase (ADP-forming) (ACCOACL)
   Acetyl-CoA + Carboxybiotin-carboxyl-carrier protein → Holocarboxylase (biotin covalent bound to Lys residue of apoC) + Malonyl-CoA  (cytosol)
   Genes: (g.239788.CDS.2388 or g.239788.CDS.990) and (g.239788.CDS.2388 or g.239788.CDS.1061 or g.239788.CDS.774)

3. 2-Oxogluterate synthase (AKGS)
   CO2 + NADH + Succinyl-CoA → 2-Oxoglutarate + CoA + NAD+  (cytosol)
   Genes: g.239788.CDS.2760 or g.239788.CDS.2029

4. alcohol dehydrogenase (glycerol) (ALCD19), EC 1.1.1.21, 1.1.1.72
   D-Glyceraldehyde + H+ + NADH ⇌ Glycerol + NAD+  (cytosol)
   Genes: g.239788.CDS.3588 or g.239788.CDS.1148 or g.239788.CDS.399 or g.239788.CDS.1890

5. alcohol dehydrogenase (butanol) (ALCD4), EC 1.1.1, 1.1.1.-
   butanol + NAD+ ⇌ Butanal + H+ + NADH  (cytosol)
   Genes: unknown gene and (g.239788.CDS.500 or g.239788.CDS.562)

6. Lactaldehyde Dehydrogenase (LCADi), EC 1.2.1.22
   H2O + (S)-lactaldehyde + NAD+ → 2 H+ + (S)-lactate + NADH  (cytosol)
   Genes: g.239788.CDS.3598

7. S lactate acetaldehyde lyase formate forming, irreversible (LACLi)
   (S)-lactate → acetaldehyde + Formate  (cytosol)
   Genes: g.239788.CDS.2069

8. L-Lactate dehydrogenase (ubiquinone) (L_LACD2), EC 1.1.2.3
   (S)-lactate + Ubiquinone-8 → pyruvate + Ubiquinol-8  (cytosol)
   Genes: g.239788.CDS.2437

9. L-Lactate dehydrogenase, reversible (L_LACDr)
   2 Ferricytochrome c + (S)-lactate ⇌ 2 Ferrocytochrome C + 2 H+ + pyruvate  (cytosol)
   Genes: g.239788.CDS.2437

10. pyruvate oxidase (POX)
   H2O + pyruvate + Ubiquinone-8 → acetate + CO2 + Ubiquinol-8  (cytosol)
   Genes: g.239788.CDS.3072

11. acetate kinase (ACKr), EC 2.7.2.1, 2.7.2.15
   acetate + ATP ⇌ Acetyl phosphate + ADP  (cytosol)
   Genes: g.239788.CDS.1727

12. acylphosphatase (2) (ACYP_2), EC 3.6.1.7
   Acetyl phosphate + H2O → acetate + H+ + phosphate  (cytosol)
   Genes: g.239788.CDS.2983

13. phosphotransacetylase (PTAr), EC 2.3.1.8
   Acetyl-CoA + phosphate ⇌ Acetyl phosphate + CoA  (cytosol)
   Genes: g.239788.CDS.957

14. L-Lactate dehydrogenase (menaquinone) (L_LACD3), EC 1.1.2.3
   (S)-lactate + Menaquinone 8 → Menaquinol 8 + pyruvate  (cytosol)
   Genes: g.239788.CDS.2437

15. Malic Enzyme (NADP) (ME2), EC 1.1.1.40
   (S)-malate(2-) + NADP+ → CO2 + NADPH + pyruvate  (cytosol)
   Genes: g.239788.CDS.1737

16. Methylglyoxal Synthase (MGSA), EC 4.2.3.3
   Dihydroxyacetone phosphate → methylglyoxal + phosphate  (cytosol)
   Genes: g.239788.CDS.2020

17. Lactoylglutathione Lyase (LGTHL), EC 4.4.1.5
   Reduced glutathione + methylglyoxal → (R)-S-lactoylglutathionate(1-)  (cytosol)
   Genes: g.239788.CDS.3235

18. Hydroxyacylglutathione Hydrolase (GLYOX), EC 3.1.2.6
   H2O + (R)-S-lactoylglutathionate(1-) → Reduced glutathione + H+ + (R)-lactate  (cytosol)
   Genes: g.239788.CDS.2039

Genes: g.239788.CDS.2886, g.239788.CDS.2859, g.239788.CDS.3569, g.239788.CDS.2388, g.239788.CDS.990, g.239788.CDS.1061, g.239788.CDS.774, g.239788.CDS.1727, g.239788.CDS.2983, g.239788.CDS.2760, g.239788.CDS.2029, g.239788.CDS.3588, g.239788.CDS.1148, g.239788.CDS.399, g.239788.CDS.1890, g.239788.CDS.500, g.239788.CDS.562, g.239788.CDS.2039, g.239788.CDS.2069, g.239788.CDS.3598, g.239788.CDS.3235, g.239788.CDS.2437, g.239788.CDS.1737, g.239788.CDS.2020, g.239788.CDS.3072, g.239788.CDS.957